KBase model GCF_001420855.1: Alanine, aspartate and glutamate metabolism
Organism: Bacillus thuringiensis
16 reactions and 24 genes.
The model file names no subsystems; reactions are grouped by the subsystem or pathway that their identifiers have in BiGG, VMH, KEGG or MetaCyc, so a group may be only a fragment of its pathway.

reaction | equation | compartment | EC | gene rule | PMID
(S)-1-pyrroline-5-carboxylate:NAD+ oxidoreductase | 2 H2O + NAD + 1-Pyrroline-5-carboxylate ⇌ NADH + L-Glutamate + H+ | cytosol | 1.5.1.12 | AQ980_RS28700 | -
L-glutamine:D-fructose-6-phosphate isomerase (deaminating) | L-Glutamine + D-fructose-6-phosphate ⇌ L-Glutamate + D-Glucosamine phosphate | cytosol | 2.6.1.16 | AQ980_RS00800 | -
L-Glutamate:NAD+ oxidoreductase (deaminating) | H2O + NAD + L-Glutamate ⇌ NADH + NH3 + 2-Oxoglutarate + H+ | cytosol | 1.4.1.2, 1.4.1.3, 1.4.1.4 | AQ980_RS21985 | -
4-Aminobutanoate:2-oxoglutarate aminotransferase | 2-Oxoglutarate + GABA ⇌ L-Glutamate + 4-Oxobutanoate | cytosol | 2.6.1.19 | AQ980_RS07565 and AQ980_RS28630 | -
L-Glutamate:ammonia ligase (ADP-forming) | ATP + NH3 + L-Glutamate → ADP + Phosphate + L-Glutamine + H+ | cytosol | 6.3.1.2 | AQ980_RS11195 | -
L-Glutamine amidohydrolase | H2O + L-Glutamine → NH3 + L-Glutamate | cytosol | 3.5.1.2, 3.5.1.38, 6.3.5.4 | AQ980_RS27720 | -
L-Aspartate:2-oxoglutarate aminotransferase | 2-Oxoglutarate + L-Aspartate ⇌ L-Glutamate + Oxaloacetate | cytosol | 2.6.1.1 | AQ980_RS21700 and AQ980_RS10940 and AQ980_RS16240 and AQ980_RS19865 | -
L-glutamate 1-carboxy-lyase (4-aminobutanoate-forming) | L-Glutamate + H+ → CO2 + GABA | cytosol | 4.1.1.15 | AQ980_RS13510 | -
L-Glutamate:NADP+ oxidoreductase (transaminating) | NADP + 2 L-Glutamate ⇌ NADPH + 2-Oxoglutarate + L-Glutamine + H+ | cytosol | 1.4.1.13 | AQ980_RS27575 and AQ980_RS14745 | -
L-Alanine:NAD+ oxidoreductase (deaminating) | H2O + NAD + L-Alanine ⇌ NADH + NH3 + Pyruvate + H+ | cytosol | 1.4.1.1 | AQ980_RS06665 and AQ980_RS27170 | -
L-Aspartic acid:oxygen oxidoreductase (deaminating) | H2O + O2 + L-Aspartate → NH3 + H2O2 + Oxaloacetate | cytosol | 1.4.3.16, 1.4.3.2 | AQ980_RS07550 | -
2-(Nomega-L-arginino)succinate arginine-lyase (fumarate-forming) | L-Argininosuccinate ⇌ L-Arginine + Fumarate | cytosol | 4.3.2.1 | AQ980_RS11995 and AQ980_RS06635 | -
L-Aspartate ammonia-lyase | L-Aspartate ⇌ NH3 + Fumarate | cytosol | 3.5.1.38, 4.3.1.1 | AQ980_RS27065 and AQ980_RS20700 | -
L-Aspartate:ammonia ligase (AMP-forming) | ATP + NH3 + L-Aspartate → PPi + AMP + 2 H+ + L-Asparagine | cytosol | 6.3.1.1, 6.3.5.4 | AQ980_RS20665 | -
L-Asparagine amidohydrolase | H2O + L-Asparagine → NH3 + L-Aspartate | cytosol | 3.5.1.1, 3.5.1.38 | AQ980_RS21960 | -
L-Citrulline:L-aspartate ligase (AMP-forming) | ATP + L-Aspartate + Citrulline ⇌ PPi + AMP + 2 H+ + L-Argininosuccinate | cytosol | 6.3.4.5 | AQ980_RS06630 | -